Heme Biosynthesis in Saccharomyces cerevisiae S288C
Subsystem of Saccharomyces cerevisiae S288c (matthiaskoenig/cy3sbml), a genome-scale metabolic model of Saccharomyces cerevisiae S288C. It holds 4 reactions and 2 genes.
The model file names no subsystems; reactions are grouped by the subsystem or pathway that their identifiers have in BiGG, VMH, KEGG or MetaCyc, so a group may be only a fragment of its pathway.

reaction | equation | compartment | EC | gene rule | PMID
5AOPtm: R 5 Aminolevulinate mitochondrial - transport | 5-Amino-4-oxopentanoate [cytosol] <=> 5-Amino-4-oxopentanoate [mitochondria] | several | - | - | -
PPPG9tm: R protoporphyrinogen IX mitochondrial - transport | Protoporphyrinogen IX [cytosol] <=> Protoporphyrinogen IX [mitochondria] | several | - | - | -
PPPGOm: R protoporphyrinogen - oxidase-mitochondrial | 3 O2 + 2 Protoporphyrinogen IX => 2 Protoporphyrin + 6 H2O | mitochondria | 1.3.3.4 | HEM14 | -
FCLTm: R - Ferrochelatase-mitochondrial | Protoporphyrin + Fe2+ => 2 H+ + Protoheme | mitochondria | 4.99.1.1 | HEM15 | -